BF_LR_Cellulose (itsamit/BovineGut): Pyrimidine metabolism
Organism: an organism or community that the file does not name
84 reactions and 77 genes.
The model file names no subsystems; reactions are grouped by the subsystem or pathway that their identifiers have in BiGG, VMH, KEGG or MetaCyc, so a group may be only a fragment of its pathway.

1. ATP:CMP phosphotransferase (rxn00364_c0bf), EC 2.7.4.14, 2.7.4.25
   ATP + CMP + H+ <-> ADP + CDP  (c0bf)
   Genes: fig|6666666.1032887.peg.3747 or fig|6666666.1032887.peg.3614 or fig|6666666.1032887.peg.2024 or fig|6666666.1032887.peg.1134 or fig|6666666.1032887.peg.3589

2. ATP dCMP phosphotransferase (rxn01219_c0bf), EC 2.7.4.14, 2.7.4.25
   dCMP + ATP + H+ <-> dCDP + ADP  (c0bf)
   Genes: fig|6666666.1032887.peg.3614 or fig|6666666.1032887.peg.3747 or fig|6666666.1032887.peg.3589 or fig|6666666.1032887.peg.1134 or fig|6666666.1032887.peg.2024

3. 2'-Deoxycytidine 5'-monophosphate phosphohydrolase (rxn01218_c0bf), EC 3.1.3.-, 3.1.3.5
   H2O + dCMP -> Deoxycytidine + Phosphate  (c0bf)
   Genes: fig|6666666.1032887.peg.3433 or fig|6666666.1032887.peg.3974

4. Deoxycytidine aminohydrolase (rxn01800_c0bf), EC 3.5.4.14, 3.5.4.5
   H2O + H+ + Deoxycytidine -> NH3 + Deoxyuridine  (c0bf)
   Genes: fig|6666666.1032887.peg.1299 or fig|6666666.1032887.peg.3054

5. ATP:deoxyuridine 5'-phosphotransferase (rxn01518_c0bf), EC 2.7.1.21
   Deoxyuridine + ATP <-> ADP + H+ + dUMP  (c0bf)
   Genes: fig|6666666.1032887.peg.2035

6. dCTP aminohydrolase (dUMP-forming) (rxn05059_c0bf), EC 3.5.4.30
   2 H2O + dCTP <-> PPi + NH3 + H+ + dUMP  (c0bf)
   Genes: fig|6666666.1032887.peg.1299

7. ATP dUMP phosphotransferase (rxn01517_c0bf), EC 2.7.4.4, 2.7.4.9
   ATP + H+ + dUMP <-> dUDP + ADP  (c0bf)
   Genes: fig|6666666.1032887.peg.3335 or fig|6666666.1032887.peg.1291

8. 2 Deoxyuridine 5 monophosphate phosphohydrolase (rxn01521_c0bf), EC 3.1.3.5
   H2O + dUMP -> Phosphate + Deoxyuridine  (c0bf)
   Genes: fig|6666666.1032887.peg.3433 or fig|6666666.1032887.peg.3974

9. deoxyuridine:orthophosphate 2-deoxy-D-ribosyltransferase (rxn01799_c0bf), EC 2.4.2.1, 2.4.2.23, 2.4.2.3
   Phosphate + Deoxyuridine <-> Uracil + deoxyribose-1-phosphate  (c0bf)
   Genes: fig|6666666.1032887.peg.4025 or fig|6666666.1032887.peg.1067

10. 5,6-Dihydrouracil:NAD+ oxidoreductase (rxn00719_c0bf), EC 1.3.1.1
   Hydrouracil + NAD <-> Uracil + NADH + H+  (c0bf)
   Genes: fig|6666666.1032887.peg.2375

11. UMP diphosphate phospho alpha D ribosyltransferase (rxn00711_c0bf), EC 2.4.2.9
   Uracil + PRPP -> PPi + H+ + UMP  (c0bf)
   Genes: (fig|6666666.1032887.peg.1417) and unknown gene

12. Uridine 5'-monophosphate phosphohydrolase (rxn00708_c0bf), EC 3.1.3.5
   H2O + UMP -> Uridine + Phosphate  (c0bf)
   Genes: fig|6666666.1032887.peg.3974 or fig|6666666.1032887.peg.3433

13. Uridine phosphate alpha D ribosyltransferase (rxn01366_c0bf), EC 2.4.2.2, 2.4.2.3
   Phosphate + Uridine <-> Uracil + Ribose 1-phosphate  (c0bf)
   Genes: fig|6666666.1032887.peg.4082 or fig|6666666.1032887.peg.557

14. GTP:uridine 5'-phosphotransferase (rxn00713_c0bf), EC 2.7.1.48
   GTP + Uridine <-> GDP + H+ + UMP  (c0bf)
   Genes: fig|6666666.1032887.peg.3843

15. ATP UMP phosphotransferase (rxn00119_c0bf), EC 2.7.4.14, 2.7.4.22, 2.7.4.4
   ATP + H+ + UMP <-> ADP + UDP  (c0bf)
   Genes: fig|6666666.1032887.peg.3335 or fig|6666666.1032887.peg.2638 or fig|6666666.1032887.peg.1291

16. ATP:uridine 5'-phosphotransferase (rxn00709_c0bf), EC 2.7.1.48
   ATP + Uridine <-> ADP + H+ + UMP  (c0bf)
   Genes: fig|6666666.1032887.peg.3843

17. ITP:uridine 5'-phosphotransferase (rxn00715_c0bf), EC 2.7.1.48
   ITP + Uridine <-> H+ + IDP + UMP  (c0bf)
   Genes: fig|6666666.1032887.peg.3843

18. ITP:cytidine 5'-phosphotransferase (rxn00707_c0bf), EC 2.7.1.48
   Cytidine + ITP <-> CMP + H+ + IDP  (c0bf)
   Genes: fig|6666666.1032887.peg.1134 or fig|6666666.1032887.peg.3589 or fig|6666666.1032887.peg.2024 or fig|6666666.1032887.peg.3614 or fig|6666666.1032887.peg.3747

19. 5,10-Methylenetetrahydrofolate:dUMP C-methyltransferase (rxn01520_c0bf), EC 2.1.1.45
   5-10-Methylenetetrahydrofolate + dUMP -> dTMP + Dihydrofolate  (c0bf)
   Genes: fig|6666666.1032887.peg.3037

20. Thymidylate 5'-phosphohydrolase (rxn01145_c0bf), EC 3.1.3.35, 3.1.3.5
   dTMP + H2O -> Thymidine + Phosphate  (c0bf)
   Genes: fig|6666666.1032887.peg.3433 or fig|6666666.1032887.peg.3974

21. ATP:thymidine 5'-phosphotransferase (rxn01143_c0bf), EC 2.7.1.21
   ATP + Thymidine <-> ADP + H+ + dTMP  (c0bf)
   Genes: fig|6666666.1032887.peg.2035

22. ATP:dTMP phosphotransferase (rxn01513_c0bf), EC 2.7.4.12, 2.7.4.13, 2.7.4.9
   H+ + ATP + dTMP -> dTDP + ADP  (c0bf)
   Genes: unknown gene

23. dCMP aminohydrolase (rxn01217_c0bf), EC 3.5.4.12
   H2O + H+ + dCMP -> dUMP + NH3  (c0bf)
   Genes: fig|6666666.1032887.peg.1416

24. (S)-Dihydroorotate amidohydrolase (rxn01465_c0bf), EC 3.5.2.3
   S-Dihydroorotate + H2O <-> N-Carbamoyl-L-aspartate + H+  (c0bf)
   Genes: fig|6666666.1032887.peg.3120

25. 2',3'-Cyclic CMP 3'-nucleotidohydrolase (rxn02762_c0bf), EC 3.1.4.16
   2',3'-Cyclic CMP + H2O -> 3'-CMP + H+  (c0bf)
   Genes: fig|6666666.1032887.peg.1967

26. Cytidine-5'-monophosphate phosphohydrolase (rxn00363_c0bf), EC 3.1.3.5, 3.1.3.91
   H2O + CMP -> Phosphate + Cytidine  (c0bf)
   Genes: fig|6666666.1032887.peg.3974 or fig|6666666.1032887.peg.3433

27. GTP:cytidine 5'-phosphotransferase (rxn00369_c0bf), EC 2.7.1.-, 2.7.1.48
   GTP + Cytidine <-> GDP + CMP + H+  (c0bf)
   Genes: fig|6666666.1032887.peg.3843

28. ATP:cytidine 5'-phosphotransferase (rxn00365_c0bf), EC 2.7.1.-, 2.7.1.213, 2.7.1.48
   ATP + Cytidine <-> ADP + CMP + H+  (c0bf)
   Genes: fig|6666666.1032887.peg.3843

29. UTP:cytidine 5'-phosphotransferase (rxn00368_c0bf), EC 2.7.1.48
   UTP + Cytidine <-> UDP + CMP + H+  (c0bf)
   Genes: fig|6666666.1032887.peg.3843

30. Cytidine aminohydrolase (rxn01368_c0bf), EC 3.5.4.5
   H2O + H+ + Cytidine -> NH3 + Uridine  (c0bf)
   Genes: fig|6666666.1032887.peg.1299 or fig|6666666.1032887.peg.3054

31. 2',3'-Cyclic UMP 3'-nucleotidohydrolase (rxn02522_c0bf), EC 3.1.4.16
   2',3'-Cyclic UMP + H2O -> 3'-UMP + H+  (c0bf)
   Genes: fig|6666666.1032887.peg.1967

32. P1 P4 bis5 uridyl tetraphosphate uridylohydrolase (rxn00714_c0bf), EC 3.6.1.17
   UppppU + H2O -> UTP + H+ + UMP  (c0bf)
   Genes: fig|6666666.1032887.peg.4021 or fig|6666666.1032887.peg.2514

33. UTP L glutamine amido ligase ADP forming (rxn00412_c0bf), EC 6.3.4.2
   H2O + ATP + L-Glutamine + UTP -> ADP + Phosphate + L-Glutamate + CTP + 2 H+  (c0bf)
   Genes: fig|6666666.1032887.peg.1678 or fig|6666666.1032887.peg.2480

34. 2 Deoxyuridine 5 triphosphate oxydized thioredoxin 2 oxidoreductase (rxn05235_c0bf), EC 1.17.4.2
   trdrd + CTP -> dCTP + trdox + H2O  (c0bf)
   Genes: fig|6666666.1032887.peg.3230 or fig|6666666.1032887.peg.2443 or fig|6666666.1032887.peg.3231

35. NADPH oxidized thioredoxin oxidoreductase (rxn05289_c0bf), EC 1.6.4.5, 1.8.1.9
   NADPH + H+ + trdox <-> NADP + trdrd  (c0bf)
   Genes: fig|6666666.1032887.peg.3549

36. 2 Deoxyuridine 5 triphosphate oxydized thioredoxin 2 oxidoreductase (rxn05236_c0bf), EC 1.17.4.2
   UTP + trdrd -> dUTP + H2O + trdox  (c0bf)
   Genes: fig|6666666.1032887.peg.2443 or fig|6666666.1032887.peg.3230 or fig|6666666.1032887.peg.3231

37. dUTP nucleotidohydrolase (rxn01519_c0bf), EC 3.6.1.19, 3.6.1.23
   H2O + dUTP -> PPi + 2 H+ + dUMP  (c0bf)
   Genes: fig|6666666.1032887.peg.1079 or fig|6666666.1032887.peg.4032

38. UTP:ammonia ligase(ADP-forming) (rxn00410_c0bf), EC 6.3.4.2
   ATP + NH3 + UTP <-> ADP + Phosphate + CTP + 2 H+  (c0bf)
   Genes: fig|6666666.1032887.peg.1678 or fig|6666666.1032887.peg.2480

39. hydrogen carbonate L glutamine amido ligase ADP forming carbamate phosphorylating (rxn00414_c0bf), EC 6.3.5.5
   H2O + 2 ATP + L-Glutamine + H2CO3 -> 2 ADP + Phosphate + L-Glutamate + 2 H+ + Carbamoylphosphate  (c0bf)
   Genes: (fig|6666666.1032887.peg.1297 or fig|6666666.1032887.peg.3179) and (fig|6666666.1032887.peg.3178)

40. Carbamoyl-phosphate:L-aspartate carbamoyltransferase (rxn01018_c0bf), EC 2.1.3.2
   L-Aspartate + Carbamoylphosphate -> Phosphate + H+ + N-Carbamoyl-L-aspartate  (c0bf)
   Genes: fig|6666666.1032887.peg.942 or fig|6666666.1032887.peg.941

41. 5,6-Dihydrouracil amidohydrolase (rxn01626_c0bf), EC 3.5.2.2
   H2O + Hydrouracil -> 3-Ureidopropanoate + H+  (c0bf)
   Genes: fig|6666666.1032887.peg.253 or fig|6666666.1032887.peg.987

42. 5,6-Dihydrothymine:NAD+ oxidoreductase (rxn01027_c0bf), EC 1.3.1.1
   Dihydrothymine + NAD <-> Thymine + NADH + H+  (c0bf)
   Genes: fig|6666666.1032887.peg.2375

43. 5,6-Dihydrothymine amidohydrolase (rxn02190_c0bf), EC 3.5.2.2
   H2O + Dihydrothymine -> 3-Ureidoisobutyrate + H+  (c0bf)
   Genes: fig|6666666.1032887.peg.987 or fig|6666666.1032887.peg.253

44. (S)-dihydroorotate:NAD+ oxidoreductase (rxn01361_c0bf), EC 1.3.1.14, 1.3.3.2
   NAD + S-Dihydroorotate <-> NADH + H+ + Orotate  (c0bf)

45. Orotidine 5 phosphate diphosphate phospho alpha D ribosyl transferase (rxn01362_c0bf), EC 2.4.2.10
   Orotate + PRPP -> PPi + H+ + Orotidylic acid  (c0bf)
   Genes: fig|6666666.1032887.peg.3152 or fig|6666666.1032887.peg.3912 or fig|6666666.1032887.peg.2703

46. orotidine 5 phosphate carboxy lyase UMP forming (rxn00710_c0bf), EC 4.1.1.23
   Orotidylic acid + H+ -> UMP + CO2  (c0bf)
   Genes: fig|6666666.1032887.peg.3151

47. ATP:CMP phosphotransferase (rxn00364_c0lr), EC 2.7.4.14, 2.7.4.25
   CMP + ATP + H+ <-> CDP + ADP  (c0lr)
   Genes: fig|6666666.1104740.peg.860

48. 2'-Deoxycytidine diphosphate:oxidized-thioredoxin 2'-oxidoreductase (rxn06076_c0lr), EC 1.17.4.1
   CDP + trdrd -> H2O + dCDP + trdox  (c0lr)
   Genes: (fig|6666666.1104740.peg.996) and (fig|6666666.1104740.peg.995 or fig|6666666.1104740.peg.994) and (fig|6666666.1104740.peg.997)

49. ATP dCMP phosphotransferase (rxn01219_c0lr), EC 2.7.4.14, 2.7.4.25
   dCMP + ATP + H+ <-> dCDP + ADP  (c0lr)
   Genes: fig|6666666.1104740.peg.860

50. NADPH oxidized thioredoxin oxidoreductase (rxn05289_c0lr), EC 1.6.4.5, 1.8.1.9
   NADPH + H+ + trdox <-> NADP + trdrd  (c0lr)
   Genes: fig|6666666.1104740.peg.1762 or fig|6666666.1104740.peg.11

51. 2 Deoxyuridine 5 triphosphate oxydized thioredoxin 2 oxidoreductase (rxn05235_c0lr), EC 1.17.4.2
   trdrd + CTP -> dCTP + trdox + H2O  (c0lr)
   Genes: fig|6666666.1104740.peg.1937

52. 2 Deoxyuridine 5 triphosphate oxydized thioredoxin 2 oxidoreductase (rxn05236_c0lr), EC 1.17.4.2
   UTP + trdrd -> dUTP + H2O + trdox  (c0lr)
   Genes: fig|6666666.1104740.peg.1937

53. dUTP nucleotidohydrolase (rxn01519_c0lr), EC 3.6.1.19, 3.6.1.23
   H2O + dUTP -> PPi + 2 H+ + dUMP  (c0lr)
   Genes: fig|6666666.1104740.peg.514 or fig|6666666.1104740.peg.1622

54. ATP:deoxyuridine 5'-phosphotransferase (rxn01518_c0lr), EC 2.7.1.21
   Deoxyuridine + ATP <-> ADP + H+ + dUMP  (c0lr)
   Genes: fig|6666666.1104740.peg.1411

55. ATP dUMP phosphotransferase (rxn01517_c0lr), EC 2.7.4.4, 2.7.4.9
   ATP + H+ + dUMP <-> dUDP + ADP  (c0lr)
   Genes: fig|6666666.1104740.peg.1237 or fig|6666666.1104740.peg.900

56. 5,10-Methylenetetrahydrofolate:dUMP C-methyltransferase (rxn01520_c0lr), EC 2.1.1.45
   5-10-Methylenetetrahydrofolate + dUMP -> dTMP + Dihydrofolate  (c0lr)
   Genes: fig|6666666.1104740.peg.1173

57. ATP:thymidine 5'-phosphotransferase (rxn01143_c0lr), EC 2.7.1.21
   Thymidine + ATP <-> dTMP + ADP + H+  (c0lr)
   Genes: fig|6666666.1104740.peg.1411

58. ATP:dTMP phosphotransferase (rxn01513_c0lr), EC 2.7.4.12, 2.7.4.13, 2.7.4.9
   ATP + H+ + dTMP <-> ADP + dTDP  (c0lr)
   Genes: fig|6666666.1104740.peg.2112

59. 2 Deoxyuridine 5 diphosphate oxidized thioredoxin 2 oxidoreductase (rxn06075_c0lr), EC 1.17.4.1
   UDP + trdrd -> H2O + dUDP + trdox  (c0lr)
   Genes: (fig|6666666.1104740.peg.997) and (fig|6666666.1104740.peg.995 or fig|6666666.1104740.peg.994) and (fig|6666666.1104740.peg.996)

60. Cytosine aminohydrolase (rxn00717_c0lr), EC 3.5.4.1
   Cytosine + H2O + H+ -> Uracil + NH3  (c0lr)
   Genes: fig|6666666.1104740.peg.567

61. 5,6-Dihydrouracil:NAD+ oxidoreductase (rxn00719_c0lr), EC 1.3.1.1
   Hydrouracil + NAD <-> NADH + H+ + Uracil  (c0lr)
   Genes: fig|6666666.1104740.peg.1747

62. UMP diphosphate phospho alpha D ribosyltransferase (rxn00711_c0lr), EC 2.4.2.9
   Uracil + PRPP -> PPi + H+ + UMP  (c0lr)
   Genes: (fig|6666666.1104740.peg.1407) and (fig|6666666.1104740.peg.1304)

63. GTP:uridine 5'-phosphotransferase (rxn00713_c0lr), EC 2.7.1.48
   Uridine + GTP <-> GDP + H+ + UMP  (c0lr)
   Genes: fig|6666666.1104740.peg.850

64. ATP UMP phosphotransferase (rxn00119_c0lr), EC 2.7.4.14, 2.7.4.22, 2.7.4.4
   ATP + H+ + UMP <-> ADP + UDP  (c0lr)
   Genes: fig|6666666.1104740.peg.1237 or fig|6666666.1104740.peg.1587 or fig|6666666.1104740.peg.900

65. ATP:uridine 5'-phosphotransferase (rxn00709_c0lr), EC 2.7.1.48
   ATP + Uridine <-> ADP + H+ + UMP  (c0lr)
   Genes: fig|6666666.1104740.peg.850

66. ITP:uridine 5'-phosphotransferase (rxn00715_c0lr), EC 2.7.1.48
   ITP + Uridine <-> H+ + IDP + UMP  (c0lr)
   Genes: fig|6666666.1104740.peg.850

67. ITP:cytidine 5'-phosphotransferase (rxn00707_c0lr), EC 2.7.1.48
   Cytidine + ITP <-> CMP + H+ + IDP  (c0lr)
   Genes: fig|6666666.1104740.peg.860

68. Uridine 5'-monophosphate phosphohydrolase (rxn00708_c0lr), EC 3.1.3.5
   H2O + UMP <-> Phosphate + Uridine  (c0lr)

69. dCMP aminohydrolase (rxn01217_c0lr), EC 3.5.4.12
   H2O + H+ + dCMP -> dUMP + NH3  (c0lr)
   Genes: fig|6666666.1104740.peg.1816

70. (S)-Dihydroorotate amidohydrolase (rxn01465_c0lr), EC 3.5.2.3
   S-Dihydroorotate + H2O <-> N-Carbamoyl-L-aspartate + H+  (c0lr)
   Genes: fig|6666666.1104740.peg.1306

71. GTP:cytidine 5'-phosphotransferase (rxn00369_c0lr), EC 2.7.1.-, 2.7.1.48
   GTP + Cytidine <-> GDP + CMP + H+  (c0lr)
   Genes: fig|6666666.1104740.peg.850

72. UTP L glutamine amido ligase ADP forming (rxn00412_c0lr), EC 6.3.4.2
   H2O + ATP + L-Glutamine + UTP -> ADP + Phosphate + L-Glutamate + CTP + 2 H+  (c0lr)
   Genes: fig|6666666.1104740.peg.1213 or fig|6666666.1104740.peg.2128

73. UTP:ammonia ligase(ADP-forming) (rxn00410_c0lr), EC 6.3.4.2
   ATP + NH3 + UTP <-> ADP + Phosphate + CTP + 2 H+  (c0lr)
   Genes: fig|6666666.1104740.peg.1213 or fig|6666666.1104740.peg.2128

74. 5-Methylcytosine aminohydrolase (rxn01025_c0lr), EC 3.5.4.1
   5-Methylcytosine + H2O + H+ -> Thymine + NH3  (c0lr)
   Genes: fig|6666666.1104740.peg.567

75. 5,6-Dihydrothymine:NAD+ oxidoreductase (rxn01027_c0lr), EC 1.3.1.1
   Dihydrothymine + NAD <-> NADH + H+ + Thymine  (c0lr)
   Genes: fig|6666666.1104740.peg.1747

76. hydrogen carbonate L glutamine amido ligase ADP forming carbamate phosphorylating (rxn00414_c0lr), EC 6.3.5.5
   H2O + 2 ATP + L-Glutamine + H2CO3 -> 2 ADP + Phosphate + L-Glutamate + 2 H+ + Carbamoylphosphate  (c0lr)
   Genes: (fig|6666666.1104740.peg.1307) and (fig|6666666.1104740.peg.1308)

77. Carbamoyl-phosphate:L-aspartate carbamoyltransferase (rxn01018_c0lr), EC 2.1.3.2
   L-Aspartate + Carbamoylphosphate -> Phosphate + H+ + N-Carbamoyl-L-aspartate  (c0lr)
   Genes: fig|6666666.1104740.peg.1305

78. ATP:cytidine 5'-phosphotransferase (rxn00365_c0lr), EC 2.7.1.-, 2.7.1.213, 2.7.1.48
   ATP + Cytidine <-> ADP + CMP + H+  (c0lr)
   Genes: fig|6666666.1104740.peg.850

79. UTP:cytidine 5'-phosphotransferase (rxn00368_c0lr), EC 2.7.1.48
   UTP + Cytidine <-> UDP + CMP + H+  (c0lr)
   Genes: fig|6666666.1104740.peg.850

80. Deoxycytidine aminohydrolase (rxn01800_c0lr), EC 3.5.4.14, 3.5.4.5
   Deoxycytidine + H2O + H+ -> NH3 + Deoxyuridine  (c0lr)
   Genes: fig|6666666.1104740.peg.121

81. Cytidine aminohydrolase (rxn01368_c0lr), EC 3.5.4.5
   H2O + H+ + Cytidine -> NH3 + Uridine  (c0lr)
   Genes: fig|6666666.1104740.peg.121

82. Fumarate dependent DHORD (rxn13251_c0lr), EC 1.3.98.1
   Fumarate + S-Dihydroorotate <-> Succinate + Orotate  (c0lr)

83. Orotidine 5 phosphate diphosphate phospho alpha D ribosyl transferase (rxn01362_c0lr), EC 2.4.2.10
   Orotate + PRPP -> PPi + H+ + Orotidylic acid  (c0lr)
   Genes: fig|6666666.1104740.peg.1311 or fig|6666666.1104740.peg.1013

84. orotidine 5 phosphate carboxy lyase UMP forming (rxn00710_c0lr), EC 4.1.1.23
   Orotidylic acid + H+ -> UMP + CO2  (c0lr)
   Genes: fig|6666666.1104740.peg.1310

Genes: fig|6666666.1032887.peg.3747, fig|6666666.1032887.peg.3614, fig|6666666.1032887.peg.2024, fig|6666666.1032887.peg.1134, fig|6666666.1032887.peg.3589, fig|6666666.1032887.peg.3433, fig|6666666.1032887.peg.3974, fig|6666666.1032887.peg.3230, fig|6666666.1032887.peg.2443, fig|6666666.1032887.peg.3231, fig|6666666.1032887.peg.3151, fig|6666666.1032887.peg.1416, fig|6666666.1032887.peg.3152, fig|6666666.1032887.peg.3912, fig|6666666.1032887.peg.2703, fig|6666666.1032887.peg.3120, fig|6666666.1032887.peg.3843, fig|6666666.1032887.peg.1967, fig|6666666.1032887.peg.2035, fig|6666666.1032887.peg.2375, fig|6666666.1032887.peg.1417, fig|6666666.1032887.peg.1678, fig|6666666.1032887.peg.2480, fig|6666666.1032887.peg.942, fig|6666666.1032887.peg.941, fig|6666666.1032887.peg.4021, fig|6666666.1032887.peg.2514, fig|6666666.1032887.peg.1297, fig|6666666.1032887.peg.3179, fig|6666666.1032887.peg.3178, fig|6666666.1032887.peg.1299, fig|6666666.1032887.peg.4082, fig|6666666.1032887.peg.557, fig|6666666.1032887.peg.3335, fig|6666666.1032887.peg.1291, fig|6666666.1032887.peg.3054, fig|6666666.1032887.peg.253, fig|6666666.1032887.peg.987, fig|6666666.1032887.peg.2638, fig|6666666.1032887.peg.4025, fig|6666666.1032887.peg.1067, fig|6666666.1032887.peg.1079, fig|6666666.1032887.peg.4032, fig|6666666.1032887.peg.3549, fig|6666666.1032887.peg.3037, fig|6666666.1104740.peg.860, fig|6666666.1104740.peg.1937, fig|6666666.1104740.peg.1310, fig|6666666.1104740.peg.567, fig|6666666.1104740.peg.1816, fig|6666666.1104740.peg.1311, fig|6666666.1104740.peg.1013, fig|6666666.1104740.peg.1306, fig|6666666.1104740.peg.850, fig|6666666.1104740.peg.1411, fig|6666666.1104740.peg.1747, fig|6666666.1104740.peg.1407, fig|6666666.1104740.peg.1304, fig|6666666.1104740.peg.1213, fig|6666666.1104740.peg.2128, fig|6666666.1104740.peg.1305, fig|6666666.1104740.peg.1307, fig|6666666.1104740.peg.1308, fig|6666666.1104740.peg.1237, fig|6666666.1104740.peg.900, fig|6666666.1104740.peg.121, fig|6666666.1104740.peg.996, fig|6666666.1104740.peg.995, fig|6666666.1104740.peg.994, fig|6666666.1104740.peg.997, fig|6666666.1104740.peg.1587, fig|6666666.1104740.peg.514, fig|6666666.1104740.peg.1622, fig|6666666.1104740.peg.2112, fig|6666666.1104740.peg.1762, fig|6666666.1104740.peg.11, fig|6666666.1104740.peg.1173